Histidine metabolism in Halomonas elongata (strain ATCC 33173 / DSM 2581 / NBRC 15536 / NCIMB 2198 / 1H9)
Subsystem of Path2Models BMID000000140782, a genome-scale metabolic model of Halomonas elongata (strain ATCC 33173 / DSM 2581 / NBRC 15536 / NCIMB 2198 / 1H9). It holds 21 reactions and 36 genes.
The model assigns no subsystems; reactions are grouped by the KEGG pathway of their KEGG reaction, so a group may be only a fragment of its pathway. Arrows are two-way because the pipeline did not curate directions.

1. 4-imidazolone-5-propanoate amidohydrolase, EC 3.5.2.7
   H(+) + H2O + 4-Imidazolone-5-propanoate <-> H(+) + N-formimidoyl-L-glutamate(1-)  (intracellular)
   Genes: hutI or MetaCyc_GJEE_1527_MONOMER
   KEGG R02288

2. N-Formimino-L-glutamate formiminohydrolase, EC 3.5.3.8
   H2O + N-formimidoyl-L-glutamate(1-) <-> formamide + L-glutamate  (intracellular)
   Genes: hutG or MetaCyc_GJEE_1526_MONOMER
   KEGG R02285

3. 5-Amino-2-oxopentanoate:2-oxoglutarate aminotransferase, EC 2.6.1.9
   3-(imidazol-4-yl)-2-oxopropyl phosphate(2-) + L-glutamate <-> L-histidinol phosphate(1-) + 2-oxoglutarate  (intracellular)
   Genes: HELO_RS07290 or hisC or MetaCyc_GJEE_1375_MONOMER or MetaCyc_GJEE_3184_MONOMER
   KEGG R03243

4. R00270
   H(+) + H2O + 4-oxoglutaramate <-> H(+) + NH4(+) + 2-oxoglutarate  (intracellular)
   KEGG R00270

5. L-histidine ammonia-lyase (urocanate-forming), EC 4.3.1.3
   NH4(+) + trans-urocanate <-> L-histidine zwitterion  (intracellular)
   Genes: hutH or MetaCyc_GJEE_1524_MONOMER
   KEGG R01168

6. L-histidine carboxy-lyase (histamine-forming), EC 4.1.1.22, 4.1.1.28
   H(+) + L-histidine zwitterion <-> CO(2) + histaminium  (intracellular)
   Genes: HELO_RS10090 or MetaCyc_GJEE_1881_MONOMER
   KEGG R01167

7. L-histidinal:NAD+ oxidoreductase, EC 1.1.1.23
   H2O + L-histidinal + NAD(+) <-> 2 H(+) + NADH(2-) + L-histidine zwitterion  (intracellular)
   Genes: hisD or MetaCyc_GJEE_972_MONOMER
   KEGG R01163

8. Imidazole acetaldehyde:NAD+ oxidoreductase, EC 1.2.1.3
   2 H(+) + NADH(2-) + imidazole-4-acetate <-> imidazole-4-acetaldehyde + H2O + NAD(+)  (intracellular)
   Genes: exaC or amaB or MetaCyc_GJEE_1872_MONOMER
   KEGG R04065

9. L-Histidinol:NAD+ oxidoreductase, EC 1.1.1.23
   H(+) + NADH(2-) + L-histidinal <-> L-histidinol(1+) + NAD(+)  (intracellular)
   Genes: hisD or MetaCyc_GJEE_972_MONOMER
   KEGG R03012

10. L-Histidinol-phosphate phosphohydrolase, EC 3.1.3.15
   L-histidinol(1+) + phosphate <-> L-histidinol phosphate(1-) + H2O  (intracellular)
   Genes: MetaCyc_GJEE_5_MONOMER
   KEGG R03013

11. N-Formimino-L-glutamate iminohydrolase, EC 3.5.3.13
   H2O + N-formimidoyl-L-glutamate(1-) <-> N-formyl-L-glutamate(2-) + NH4(+)  (intracellular)
   Genes: MetaCyc_GJEE_75_MONOMER
   KEGG R02286

12. N-Formyl-L-glutamate amidohydrolase, EC 3.5.1.68
   formate + L-glutamate <-> N-formyl-L-glutamate(2-) + H2O  (intracellular)
   KEGG R00525

13. R04558, EC 2.4.2.-, 4.1.3.-
   H(+) + D-erythro-1-(imidazol-4-yl)glycerol 3-phosphate(2-) + 5-amino-1-(5-phospho-D-ribosyl)imidazole-4-carboxamide(2-) + L-glutamate <-> 5-[(5-phospho-1-deoxy-D-ribulos-1-ylimino)methylamino]-1-(5-phospho-D-ribosyl)imidazole-4-carboxamide + L-glutamine zwitterion  (intracellular)
   Genes: hisF or MetaCyc_GJEE_3085_MONOMER or MetaCyc_GJEE_3087_MONOMER
   KEGG R04558

14. N-(5'-Phospho-D-ribosylformimino)-5-amino-1- (5''-phospho-D-ribosyl)-4-imidazolecarboxamide ketol-isomerase, EC 5.3.1.16
   1-(5-phospho-D-ribosyl)-5-[(5-phospho-D-ribosylamino)methylideneamino]imidazole-4-carboxamide(4-) <-> 5-[(5-phospho-1-deoxy-D-ribulos-1-ylimino)methylamino]-1-(5-phospho-D-ribosyl)imidazole-4-carboxamide  (intracellular)
   Genes: hisA or MetaCyc_GJEE_3086_MONOMER
   KEGG R04640

15. 5-Formiminotetrahydrofolate:L-glutamate N-formiminotransferase, EC 2.1.2.5, 4.3.1.4
   L-glutamate + 5-formimidoyltetrahydrofolate(2-) <-> N-formimidoyl-L-glutamate(1-) + (6S)-5,6,7,8-tetrahydrofolate  (intracellular)
   Genes: hutG
   KEGG R02287

16. 4,5-Dihydro-4-oxo-5-imidazolepropanoate hydro-lyase, EC 4.2.1.49
   H(+) + 4-Imidazolone-5-propanoate <-> H(+) + H2O + trans-urocanate  (intracellular)
   Genes: hutU or MetaCyc_GJEE_1525_MONOMER
   KEGG R02914

17. 1-(5-phospho-D-ribosyl)-ATP:diphosphate phospho-alpha-D-ribosyl-transferase, EC 2.4.2.17
   ATP + 5-phosphoribosyl diphosphate <-> diphosphate(3-) + 1-(5-phospho-D-ribosyl)-ATP  (intracellular)
   Genes: hisG or HELO_RS13015 or MetaCyc_GJEE_2420_MONOMER or MetaCyc_GJEE_971_MONOMER
   KEGG R01071

18. Phosphoribosyl-ATP pyrophosphohydrolase, EC 3.6.1.31
   H(+) + diphosphate(3-) + 1-(5-phosphoribosyl)-5'-AMP <-> 1-(5-phospho-D-ribosyl)-ATP + H2O  (intracellular)
   Genes: HELO_RS15190 or MetaCyc_GJEE_2845_MONOMER
   KEGG R04035

19. D-erythro-1-(Imidazol-4-yl)glycerol 3-phosphate hydro-lyase, EC 4.2.1.19
   3-(imidazol-4-yl)-2-oxopropyl phosphate(2-) + H2O <-> D-erythro-1-(imidazol-4-yl)glycerol 3-phosphate(2-)  (intracellular)
   Genes: hisB or MetaCyc_GJEE_3088_MONOMER
   KEGG R03457

20. 1-(5-phospho-D-ribosyl)-AMP 1,6-hydrolase, EC 3.5.4.19
   1-(5-phospho-D-ribosyl)-5-[(5-phospho-D-ribosylamino)methylideneamino]imidazole-4-carboxamide(4-) <-> 1-(5-phosphoribosyl)-5'-AMP + H2O  (intracellular)
   Genes: hisI or MetaCyc_GJEE_1649_MONOMER
   KEGG R04037

21. R04282
   H(+) + H2O + 4-Imidazolone-5-propanoate <-> H(+) + formyl-isoglutamine  (intracellular)
   KEGG R04282